iIT341_20260219_9430 (ranaabarghout/kinGEMs): Tyrosine, Tryptophan, and Phenylalanine Metabolism
Organism: Helicobacter pylori 26695
20 reactions and 17 genes.
The model file names no subsystems; reactions are grouped by the subsystem or pathway that their identifiers have in BiGG, VMH, KEGG or MetaCyc, so a group may be only a fragment of its pathway.

reaction | equation | compartment | EC | gene rule | PMID
3-deoxy-D-arabino-heptulosonate 7-phosphate synthetase | D-Erythrose 4-phosphate + H2O + Phosphoenolpyruvate → 2-Dehydro-3-deoxy-D-arabino-heptonate 7-phosphate + Phosphate | cytosol | 2.5.1.54 | HP0134 | -
3-dehydroquinate synthase | 2-Dehydro-3-deoxy-D-arabino-heptonate 7-phosphate → 3-Dehydroquinate + Phosphate | cytosol | 4.2.3.4 | aroB [HP0283] | -
3-dehydroquinate dehydratase, irreversible | 3-Dehydroquinate → 3-Dehydroshikimate + H2O | cytosol | 4.2.1.10 | HP1038 | -
Shikimate dehydrogenase | 3-Dehydroshikimate + H+ + Nicotinamide adenine dinucleotide phosphate - reduced → Nicotinamide adenine dinucleotide phosphate + Shikimate | cytosol | 1.1.1.25, 1.1.1.282 | aroE [HP1249] | -
Shikimate kinase | ATP + Shikimate → ADP + H+ + Shikimate 5-phosphate | cytosol | 2.7.1.71 | aroK [HP0157] | -
3-phosphoshikimate 1-carboxyvinyltransferase | Phosphoenolpyruvate + Shikimate 5-phosphate → 5-O-(1-Carboxyvinyl)-3-phosphoshikimate + Phosphate | cytosol | 2.5.1.19 | HP0401 | -
Chorismate synthase | 5-O-(1-Carboxyvinyl)-3-phosphoshikimate → Chorismate + Phosphate | cytosol | 4.2.3.5 | HP0663 | -
Anthranilate synthase | Chorismate + L-Glutamine → Anthranilate + L-Glutamate + H+ + Pyruvate | cytosol | 4.1.3.27 | HP1282 and HP1281 | -
Anthranilate phosphoribosyltransferase | Anthranilate + 5-Phospho-alpha-D-ribose 1-diphosphate → Diphosphate + N-(5-Phospho-D-ribosyl)anthranilate | cytosol | 2.4.2.18 | trpD [HP1280] | -
Phosphoribosylanthranilate isomerase (irreversible) | N-(5-Phospho-D-ribosyl)anthranilate → 1-(2-Carboxyphenylamino)-1-deoxy-D-ribulose 5-phosphate | cytosol | 5.3.1.24 | HP1279 | -
Indole-3-glycerol-phosphate synthase | 1-(2-Carboxyphenylamino)-1-deoxy-D-ribulose 5-phosphate + H+ → C'-(3-Indolyl)-glycerol 3-phosphate + CO2 + H2O | cytosol | 4.1.1.48 | HP1279 | -
Tryptophan synthase (indoleglycerol phosphate) | C'-(3-Indolyl)-glycerol 3-phosphate + L-Serine → Glyceraldehyde 3-phosphate + H2O + L-Tryptophan | cytosol | 4.2.1.20 | HP1278 and trpA [HP1277] | -
Tryptophan synthase (indoleglycerol phosphate) | C'-(3-Indolyl)-glycerol 3-phosphate → Glyceraldehyde 3-phosphate + Indole | cytosol | 4.1.2.8, 4.2.1.20 | HP1278 and trpA [HP1277] | -
Tryptophan synthase (indole) | Indole + L-Serine → H2O + L-Tryptophan | cytosol | 4.2.1.122, 4.2.1.20 | HP1278 and trpA [HP1277] | -
Chorismate mutase | Chorismate → Prephenate | cytosol | 5.4.99.5 | HP0291 | -
Prephenate dehydrogenase | Nicotinamide adenine dinucleotide + Prephenate → 3-(4-Hydroxyphenyl)pyruvate + CO2 + Nicotinamide adenine dinucleotide - reduced | cytosol | 1.3.1.12 | HP1380 | -
Prephenate dehydratase | H+ + Prephenate → CO2 + H2O + Phenylpyruvate | cytosol | 4.2.1.91, 4.2.1.51 | - | -
Amidase | H2O + 2 Phenylacetamide → Ammonium + Phenylacetic acid | cytosol | 3.5.1.11, 3.5.1.4 | amiE [HP0294] | -
Phenylalanine transaminase | 2-Oxoglutarate + L-Phenylalanine → L-Glutamate + Phenylpyruvate | cytosol | 2.6.1.57, 2.6.1.5, 2.6.1.9, 2.6.1.1 | HP0672 | -
Tyrosine transaminase | 2-Oxoglutarate + L-Tyrosine → 3-(4-Hydroxyphenyl)pyruvate + L-Glutamate | cytosol | 2.6.1.57, 2.6.1.5, 2.6.1.9, 2.6.1.1 | HP0672 | -

Genes: HP0134, amiE, trpD, HP1282, HP1281, HP1038, aroB, HP0291, HP0663, HP1279, aroK, HP0672, HP1380, HP1278, trpA, HP0401, aroE